Pseudomonas_E_iridis_S37_bc32_testmultiplegenomes (TheMEMOLab/SalmonMicrobialGenomeAtlas_SMGA): Phenylalanine, tyrosine and tryptophan biosynthesis
Organism: an organism or community that the file does not name
22 reactions and 22 genes.
The model file names no subsystems; reactions are grouped by the subsystem or pathway that their identifiers have in BiGG, VMH, KEGG or MetaCyc, so a group may be only a fragment of its pathway.

1. L arogenate hydro lyase decarboxylating L phenylalanine forming, EC 4.2.1.51, 4.2.1.91
   H+ + L-Arogenate -> H2O + CO2 + L-Phenylalanine  (cytosol)
   Genes: Pseudomonas_E_iridis_S37_bc32__testmultiplegenomes.RAST.CDS.1208

2. L arogenate NAD plus oxidoreductase, EC 1.3.1.43, 1.3.1.79
   NAD+ + L-Arogenate -> CO2 + NADH + L-Tyrosine  (cytosol)
   Genes: Pseudomonas_E_iridis_S37_bc32__testmultiplegenomes.RAST.CDS.907

3. Phosphoenolpyruvate D erythrose 4 phosphate C 1 carboxyvinyltransferase phosphate hydrolysing 2 carboxy 2 oxoethyl forming, EC 2.5.1.54, 4.1.2.15
   H2O + Phosphoenolpyruvate + D-Erythrose 4-phosphate -> Phosphate + 2-Dehydro-3-deoxy-D-arabino-heptonate 7-phosphate  (cytosol)
   Genes: (Pseudomonas_E_iridis_S37_bc32__testmultiplegenomes.RAST.CDS.964 or Pseudomonas_E_iridis_S37_bc32__testmultiplegenomes.RAST.CDS.1828) and Pseudomonas_E_iridis_S37_bc32__testmultiplegenomes.RAST.CDS.982

4. 2 Dehydro 3 deoxy D arabino heptonate 7 phosphate phosphate lyase cyclyzing, EC 4.2.3.4
   2-Dehydro-3-deoxy-D-arabino-heptonate 7-phosphate -> Phosphate + 3-Dehydroquinate  (cytosol)
   Genes: Pseudomonas_E_iridis_S37_bc32__testmultiplegenomes.RAST.CDS.4527

5. 3 Dehydroquinate hydro lyase, EC 4.2.1.10
   3-Dehydroquinate -> H2O + 3-Dehydroshikimate  (cytosol)
   Genes: Pseudomonas_E_iridis_S37_bc32__testmultiplegenomes.RAST.CDS.18 or Pseudomonas_E_iridis_S37_bc32__testmultiplegenomes.RAST.CDS.4294

6. Shikimate NADP plus 3 oxidoreductase, EC 1.1.1.25, 1.1.1.282
   NADP+ + Shikimate <-> H+ + NADPH + 3-Dehydroshikimate  (cytosol)
   Genes: Pseudomonas_E_iridis_S37_bc32__testmultiplegenomes.RAST.CDS.4892 or Pseudomonas_E_iridis_S37_bc32__testmultiplegenomes.RAST.CDS.1290 or Pseudomonas_E_iridis_S37_bc32__testmultiplegenomes.RAST.CDS.17

7. Shikimate pyrroloquinoline quinone 3 oxidoreductase, EC 1.1.5.8, 1.1.99.25
   Pyrroloquinoline-quinone + Shikimate <-> Reduced pyrroloquinoline-quinone + 3-Dehydroshikimate  (cytosol)
   Genes: Pseudomonas_E_iridis_S37_bc32__testmultiplegenomes.RAST.CDS.2126

8. Quinate pyrroloquinoline quinone 3 oxidoreductase, EC 1.1.5.8, 1.1.99.25
   Pyrroloquinoline-quinone + quint -> 3-Dehydroquinate + Reduced pyrroloquinoline-quinone  (cytosol)
   Genes: Pseudomonas_E_iridis_S37_bc32__testmultiplegenomes.RAST.CDS.2126

9. ATP shikimate 3 phosphotransferase, EC 2.7.1.71
   ATP + Shikimate -> H+ + ADP + Shikimate 5-phosphate  (cytosol)
   Genes: Pseudomonas_E_iridis_S37_bc32__testmultiplegenomes.RAST.CDS.4528

10. Phosphoenolpyruvate 3 phosphoshikimate 5 O 1 carboxyvinyl transferase, EC 2.5.1.19
   Phosphoenolpyruvate + Shikimate 5-phosphate <-> Phosphate + 5-O-(1-Carboxyvinyl)-3-phosphoshikimate  (cytosol)
   Genes: Pseudomonas_E_iridis_S37_bc32__testmultiplegenomes.RAST.CDS.907 or Pseudomonas_E_iridis_S37_bc32__testmultiplegenomes.RAST.CDS.907

11. 5 O 1 Carboxyvinyl 3 phosphoshikimate phosphate lyase chorismate forming, EC 4.2.3.5
   5-O-(1-Carboxyvinyl)-3-phosphoshikimate -> Phosphate + Chorismate  (cytosol)
   Genes: Pseudomonas_E_iridis_S37_bc32__testmultiplegenomes.RAST.CDS.3187

12. chorismate pyruvate lyase amino accepting anthranilate forming, EC 4.1.3.27
   Ammonium + Chorismate -> H2O + H+ + Pyruvate + Anthranilate  (cytosol)
   Genes: Pseudomonas_E_iridis_S37_bc32__testmultiplegenomes.RAST.CDS.5609 and Pseudomonas_E_iridis_S37_bc32__testmultiplegenomes.RAST.CDS.5606

13. N 5 Phospho D ribosylanthranilate pyrophosphate phosphoribosyl transferase, EC 2.4.2.18
   5-Phospho-alpha-D-ribose 1-diphosphate + Anthranilate -> H+ + Diphosphate + N-(5-Phospho-D-ribosyl)anthranilate  (cytosol)
   Genes: Pseudomonas_E_iridis_S37_bc32__testmultiplegenomes.RAST.CDS.5610

14. N 5 Phospho beta D ribosylanthranilate ketol isomerase, EC 5.3.1.24
   N-(5-Phospho-D-ribosyl)anthranilate <-> 1-(2-Carboxyphenylamino)-1-deoxy-D-ribulose 5-phosphate  (cytosol)
   Genes: Pseudomonas_E_iridis_S37_bc32__testmultiplegenomes.RAST.CDS.2972

15. 1 2 Carboxyphenylamino 1 deoxy D ribulose 5 phosphate carboxy lyasecyclizing, EC 4.1.1.48
   H+ + 1-(2-Carboxyphenylamino)-1-deoxy-D-ribulose 5-phosphate -> H2O + CO2 + C'-(3-Indolyl)-glycerol 3-phosphate  (cytosol)
   Genes: Pseudomonas_E_iridis_S37_bc32__testmultiplegenomes.RAST.CDS.5611

16. 1S 2R 1 C indol 3 ylglycerol 3 phosphate D glyceraldehyde 3 phosphate lyase, EC 4.1.2.8, 4.2.1.20
   C'-(3-Indolyl)-glycerol 3-phosphate <-> Indole + Glyceraldehyde 3-phosphate  (cytosol)
   Genes: Pseudomonas_E_iridis_S37_bc32__testmultiplegenomes.RAST.CDS.4810 and Pseudomonas_E_iridis_S37_bc32__testmultiplegenomes.RAST.CDS.4809

17. L serine hydro lyase adding indole L tryptophan forming, EC 4.2.1.122, 4.2.1.20
   L-Serine + Indole -> H2O + L-Tryptophan  (cytosol)
   Genes: Pseudomonas_E_iridis_S37_bc32__testmultiplegenomes.RAST.CDS.4809 and Pseudomonas_E_iridis_S37_bc32__testmultiplegenomes.RAST.CDS.4810

18. Chorismate pyruvate lyase amino accepting, EC 4.1.3.27
   L-Glutamine + Chorismate -> H+ + Pyruvate + L-Glutamate + Anthranilate  (cytosol)
   Genes: Pseudomonas_E_iridis_S37_bc32__testmultiplegenomes.RAST.CDS.5606 and Pseudomonas_E_iridis_S37_bc32__testmultiplegenomes.RAST.CDS.5609

19. Chorismate pyruvatemutase, EC 5.4.99.5
   Chorismate -> Prephenate  (cytosol)
   Genes: Pseudomonas_E_iridis_S37_bc32__testmultiplegenomes.RAST.CDS.905 or (Pseudomonas_E_iridis_S37_bc32__testmultiplegenomes.RAST.CDS.1208 or Pseudomonas_E_iridis_S37_bc32__testmultiplegenomes.RAST.CDS.905)

20. prephenate hydro lyase decarboxylating phenylpyruvate forming, EC 4.2.1.51, 4.2.1.91
   H+ + Prephenate -> H2O + CO2 + Phenylpyruvate  (cytosol)
   Genes: Pseudomonas_E_iridis_S37_bc32__testmultiplegenomes.RAST.CDS.905 or (Pseudomonas_E_iridis_S37_bc32__testmultiplegenomes.RAST.CDS.1208 or Pseudomonas_E_iridis_S37_bc32__testmultiplegenomes.RAST.CDS.905)

21. Prephenate NAD plus oxidoreductasedecarboxylating, EC 1.3.1.12
   NAD+ + Prephenate -> CO2 + NADH + 3-(4-Hydroxyphenyl)pyruvate  (cytosol)
   Genes: Pseudomonas_E_iridis_S37_bc32__testmultiplegenomes.RAST.CDS.907 or Pseudomonas_E_iridis_S37_bc32__testmultiplegenomes.RAST.CDS.907

22. Prephenate NADP plus oxidoreductasedecarboxylating, EC 1.3.1.13
   NADP+ + Prephenate -> CO2 + NADPH + 3-(4-Hydroxyphenyl)pyruvate  (cytosol)
   Genes: Pseudomonas_E_iridis_S37_bc32__testmultiplegenomes.RAST.CDS.907